# Glyoxylate and dicarboxylate metabolism - Thermofilum adornatum 1910b
KEGG pathway thb00630
Organism: Thermofilum adornatum 1910b (Prokaryotes > Archaea > Thermoproteota > Thermofilum)
Derived from the reference map by orthology, which does not show that the pathway is active here.
Class: Metabolism > Carbohydrate metabolism

Reactions:
Acetyl-CoA => Acetoacetyl-CoA. 2 Acetyl-CoA <=> CoA + Acetoacetyl-CoA (R00238, EC 2.3.1.9). Catalysed by acetyl-CoA C-acetyltransferase: N186_05345, N186_09695.
D-Ribulose 1,5-bisphosphate => 2-Phosphoglycolate + 3-Phospho-D-glycerate. D-Ribulose 1,5-bisphosphate + Oxygen <=> 3-Phospho-D-glycerate + 2-Phosphoglycolate (R03140, EC 4.1.1.39). Catalysed by ribulose-bisphosphate carboxylase large chain: N186_07310.
2-Phosphoglycolate => Glycolate. 2-Phosphoglycolate + H2O <=> Glycolate + Orthophosphate (R01334, EC 3.1.3.18). Catalysed by phosphoglycolate phosphatase: N186_07600.
Hydroxypyruvate => D-Glycerate. D-Glycerate + NAD+ <=> Hydroxypyruvate + NADH + H+ (R01388, EC 1.1.1.26). Catalysed by glyoxylate reductase: N186_05645.
Glycolate <=> Glyoxylate. Glycolate + NAD+ <=> Glyoxylate + NADH + H+ (R00717, EC 1.1.1.26). Catalysed by glyoxylate reductase: N186_05645.
L-Glutamate => L-Glutamine. ATP + L-Glutamate + Ammonia <=> ADP + Orthophosphate + L-Glutamine (R00253, EC 6.3.1.2). Catalysed by glutamine synthetase: N186_06645.
Hydroxypyruvate <=> 2-Hydroxy-3-oxopropanoate (R01394, EC 5.3.1.22). Catalysed by hydroxypyruvate isomerase: N186_05740.
D-Glycerate => 2-Phospho-D-glycerate. D-Glycerate + ATP <=> 2-Phospho-D-glycerate + ADP (R08572, EC 2.7.1.165). Catalysed by glycerate 2-kinase: N186_01890.
Acetate => Acetyl-CoA. ATP + Acetate + CoA <=> AMP + Diphosphate + Acetyl-CoA (R00235, EC 6.2.1.1). Catalysed by acetyl-CoA synthetase: N186_05780, N186_07670.

Modules complete in this genome:
Pentose bisphosphate pathway (nucleoside degradation), archaea, nucleoside/NMP => 3-PGA/glycerone phosphate (M00968)
